AGORA2 Pseudomonas aeruginosa NCMG1179: Fatty acid synthesis (part 1 of 2)
Organism: Pseudomonas aeruginosa NCMG1179
144 reactions and 63 genes.
Reactions are grouped by the subsystem they have in other AGORA2 strains.

1. 2-methylpropionyl-ACPmalonyl-[acyl-carrier-protein] C-acyltransferase (decarboxylating), EC 2.3.1.41
   2-methylpropionyl-ACP,isobutyryl-ACP + proton + Malonyl-[acyl-carrier protein] -> 4-methyl-3-oxo-pentanoyl-ACP + acyl carrier protein + Carbon dioxide  (cytoplasm)
   Genes: (NCGM1179_RS18105 or NCGM1179_RS26655) and (NCGM1179_RS20045 or NCGM1179_RS19790)

2. 4-methyl-3-oxo-pentanoyl-ACPNADP+ oxidoreductase, EC 1.1.1.100
   4-methyl-3-oxo-pentanoyl-ACP + proton + Nicotinamide adenine dinucleotide phosphate - reduced <-> 4-methyl-3-hydroxy-pentanoyl-ACP + Nicotinamide adenine dinucleotide phosphate  (cytoplasm)
   Genes: NCGM1179_RS28695 or NCGM1179_RS06695 or NCGM1179_RS18115 or NCGM1179_RS06775

3. 3-methylbutanoyl-ACPmalonyl-[acyl-carrier-protein] C-acyltransferase (decarboxylating), EC 2.3.1.41
   3-methylbutanoyl-ACP,isovaleryl-ACP + proton + Malonyl-[acyl-carrier protein] -> 5-methyl-3-oxo-hexanoyl-ACP + acyl carrier protein + Carbon dioxide  (cytoplasm)
   Genes: (NCGM1179_RS26655 or NCGM1179_RS18105) and (NCGM1179_RS19790 or NCGM1179_RS20045)

4. 5-methyl-3-oxo-hexanoyl-ACPNADP+ oxidoreductase, EC 1.1.1.100
   5-methyl-3-oxo-hexanoyl-ACP + proton + Nicotinamide adenine dinucleotide phosphate - reduced <-> 5-methyl-3-hydroxy-hexanoyl-ACP + Nicotinamide adenine dinucleotide phosphate  (cytoplasm)
   Genes: NCGM1179_RS06775 or NCGM1179_RS18115 or NCGM1179_RS06695 or NCGM1179_RS28695

5. 5-methyl-3-hydroxy-hexanoyl-ACP hydro-lyase, EC 4.2.1.59
   5-methyl-3-hydroxy-hexanoyl-ACP -> 5-methyl-trans-hex-2-enoyl-ACP + Water  (cytoplasm)

6. 5-methyl-trans-hex-2-enoyl-ACPNAD+ oxidoreductase (A-specific), EC 1.3.1.9
   5-methyl-trans-hex-2-enoyl-ACP + proton + Nicotinamide adenine dinucleotide - reduced -> 5-methyl-hexanoyl-ACP + Nicotinamide adenine dinucleotide  (cytoplasm)
   Genes: NCGM1179_RS11480

7. 5-methyl-hexanoyl-ACPmalonyl-[acyl-carrier-protein] C-acyltransferase (decarboxylating), EC 2.3.1.41
   5-methyl-hexanoyl-ACP + proton + Malonyl-[acyl-carrier protein] -> 7-methyl-3-oxo-octanoyl-ACP + acyl carrier protein + Carbon dioxide  (cytoplasm)
   Genes: (NCGM1179_RS19790 or NCGM1179_RS20045) and (NCGM1179_RS18105 or NCGM1179_RS26655)

8. 7-methyl-3-oxo-octanoyl-ACPNADP+ oxidoreductase, EC 1.1.1.100
   7-methyl-3-oxo-octanoyl-ACP + proton + Nicotinamide adenine dinucleotide phosphate - reduced <-> 7-methyl-3-hydroxy-octanoyl-ACP + Nicotinamide adenine dinucleotide phosphate  (cytoplasm)
   Genes: NCGM1179_RS28695 or NCGM1179_RS06695 or NCGM1179_RS18115 or NCGM1179_RS06775

9. 7-methyl-3-hydroxy-octanoyl-ACP hydro-lyase, EC 4.2.1.59
   7-methyl-3-hydroxy-octanoyl-ACP -> 7-methyl-trans-oct-2-enoyl-ACP + Water  (cytoplasm)

10. 7-methyl-trans-oct-2-enoyl-ACPNAD+ oxidoreductase (A-specific), EC 1.3.1.9
   7-methyl-trans-oct-2-enoyl-ACP + proton + Nicotinamide adenine dinucleotide - reduced -> 7-methyl-octanoyl-ACP + Nicotinamide adenine dinucleotide  (cytoplasm)
   Genes: NCGM1179_RS11480

11. 7-methyl-octanoyl-ACPmalonyl-[acyl-carrier-protein] C-acyltransferase (decarboxylating), EC 2.3.1.41
   7-methyl-octanoyl-ACP + proton + Malonyl-[acyl-carrier protein] -> 9-methyl-3-oxo-decanoyl-ACP + acyl carrier protein + Carbon dioxide  (cytoplasm)
   Genes: (NCGM1179_RS18105 or NCGM1179_RS26655) and (NCGM1179_RS19790 or NCGM1179_RS20045)

12. 9-methyl-3-oxo-decanoyl-ACPNADP+ oxidoreductase, EC 1.1.1.100
   9-methyl-3-oxo-decanoyl-ACP + proton + Nicotinamide adenine dinucleotide phosphate - reduced <-> 9-methyl-3-hydroxy-decanoyl-ACP + Nicotinamide adenine dinucleotide phosphate  (cytoplasm)
   Genes: NCGM1179_RS28695 or NCGM1179_RS18115 or NCGM1179_RS06695 or NCGM1179_RS06775

13. 9-methyl-3-hydroxy-decanoyl-ACP hydro-lyase, EC 4.2.1.59
   9-methyl-3-hydroxy-decanoyl-ACP -> 9-methyl-trans-dec-2-enoyl-ACP + Water  (cytoplasm)

14. 9-methyl-trans-dec-2-enoyl-ACPNAD+ oxidoreductase (A-specific), EC 1.3.1.9
   9-methyl-trans-dec-2-enoyl-ACP + proton + Nicotinamide adenine dinucleotide - reduced -> 9-methyl-decanoyl-ACP + Nicotinamide adenine dinucleotide  (cytoplasm)
   Genes: NCGM1179_RS11480

15. 9-methyl-decanoyl-ACPmalonyl-[acyl-carrier-protein] C-acyltransferase (decarboxylating), EC 2.3.1.41
   9-methyl-decanoyl-ACP + proton + Malonyl-[acyl-carrier protein] -> 11-methyl-3-oxo-dodecanoyl-ACP + acyl carrier protein + Carbon dioxide  (cytoplasm)
   Genes: (NCGM1179_RS18105 or NCGM1179_RS26655) and (NCGM1179_RS20045 or NCGM1179_RS19790)

16. 11-methyl-3-oxo-dodecanoyl-ACPNADP+ oxidoreductase, EC 1.1.1.100
   11-methyl-3-oxo-dodecanoyl-ACP + proton + Nicotinamide adenine dinucleotide phosphate - reduced <-> 11-methyl-3-hydroxy-dodecanoyl-ACP + Nicotinamide adenine dinucleotide phosphate  (cytoplasm)
   Genes: NCGM1179_RS06695 or NCGM1179_RS18115 or NCGM1179_RS28695 or NCGM1179_RS06775

17. 11-methyl-3-hydroxy-dodecanoyl-ACP hydro-lyase, EC 4.2.1.59
   11-methyl-3-hydroxy-dodecanoyl-ACP -> 11-methyl-trans-dodec-2-enoyl-ACP + Water  (cytoplasm)

18. 11-methyl-trans-dodec-2-enoyl-ACPNAD+ oxidoreductase (A-specific), EC 1.3.1.9
   11-methyl-trans-dodec-2-enoyl-ACP + proton + Nicotinamide adenine dinucleotide - reduced -> 11-methyl-dodecanoyl-ACP + Nicotinamide adenine dinucleotide  (cytoplasm)
   Genes: NCGM1179_RS11480

19. 11-methyl-dodecanoyl-ACPmalonyl-[acyl-carrier-protein] C-acyltransferase (decarboxylating), EC 2.3.1.41
   11-methyl-dodecanoyl-ACP + proton + Malonyl-[acyl-carrier protein] -> 13-methyl-3-oxo-tetra-decanoyl-ACP + acyl carrier protein + Carbon dioxide  (cytoplasm)
   Genes: (NCGM1179_RS18105 or NCGM1179_RS26655) and (NCGM1179_RS19790 or NCGM1179_RS20045)

20. 13-methyl-3-oxo-tetra-decanoyl-ACPNADP+ oxidoreductase, EC 1.1.1.100
   13-methyl-3-oxo-tetra-decanoyl-ACP + proton + Nicotinamide adenine dinucleotide phosphate - reduced <-> 13-methyl-3-hydroxy-tetra-decanoyl-ACP + Nicotinamide adenine dinucleotide phosphate  (cytoplasm)
   Genes: NCGM1179_RS28695 or NCGM1179_RS18115 or NCGM1179_RS06695 or NCGM1179_RS06775

21. 13-methyl-3-hydroxy-tetra-decanoyl-ACP hydro-lyase, EC 4.2.1.59
   13-methyl-3-hydroxy-tetra-decanoyl-ACP -> 13-methyl-trans-tetra-dec-2-enoyl-ACP + Water  (cytoplasm)

22. 13-methyl-trans-tetra-dec-2-enoyl-ACPNAD+ oxidoreductase (A-specific), EC 1.3.1.9
   13-methyl-trans-tetra-dec-2-enoyl-ACP + proton + Nicotinamide adenine dinucleotide - reduced -> 13-methyl-tetra-decanoyl-ACP + Nicotinamide adenine dinucleotide  (cytoplasm)
   Genes: NCGM1179_RS11480

23. 13-methyl-tetra-decanoyl-ACPmalonyl-[acyl-carrier-protein] C-acyltransferase (decarboxylating), EC 2.3.1.41
   13-methyl-tetra-decanoyl-ACP + proton + Malonyl-[acyl-carrier protein] -> 15-methyl-3-oxo-hexa-decanoyl-ACP + acyl carrier protein + Carbon dioxide  (cytoplasm)
   Genes: (NCGM1179_RS18105 or NCGM1179_RS26655) and (NCGM1179_RS19790 or NCGM1179_RS20045)

24. 15-methyl-3-oxo-hexa-decanoyl-ACPNADP+ oxidoreductase, EC 1.1.1.100
   15-methyl-3-oxo-hexa-decanoyl-ACP + proton + Nicotinamide adenine dinucleotide phosphate - reduced <-> 15-methyl-3-hydroxy-hexa-decanoyl-ACP + Nicotinamide adenine dinucleotide phosphate  (cytoplasm)
   Genes: NCGM1179_RS06775 or NCGM1179_RS06695 or NCGM1179_RS18115 or NCGM1179_RS28695

25. 15-methyl-3-hydroxy-hexa-decanoyl-ACP hydro-lyase, EC 4.2.1.59
   15-methyl-3-hydroxy-hexa-decanoyl-ACP -> 15-methyl-trans-hexa-dec-2-enoyl-ACP + Water  (cytoplasm)

26. 15-methyl-trans-hexa-dec-2-enoyl-ACPNAD+ oxidoreductase (A-specific), EC 1.3.1.9
   15-methyl-trans-hexa-dec-2-enoyl-ACP + proton + Nicotinamide adenine dinucleotide - reduced -> 15-methyl-hexa-decanoyl-ACP + Nicotinamide adenine dinucleotide  (cytoplasm)
   Genes: NCGM1179_RS11480

27. 4-methyl-3-oxo-hexanoyl-ACPmalonyl-[acyl-carrier-protein] C-acyltransferase (decarboxylating), EC 2.3.1.41
   2-methylbutanoyl-ACP,2-methylbutyryl-ACP + proton + Malonyl-[acyl-carrier protein] -> 4-methyl-3-oxo-hexanoyl-ACP + acyl carrier protein + Carbon dioxide  (cytoplasm)
   Genes: (NCGM1179_RS26655 or NCGM1179_RS18105) and (NCGM1179_RS19790 or NCGM1179_RS20045)

28. 4-methyl-3-oxo-hexanoyl-ACPNADP+ oxidoreductase, EC 1.1.1.100
   4-methyl-3-oxo-hexanoyl-ACP + proton + Nicotinamide adenine dinucleotide phosphate - reduced <-> 4-methyl-3-hydroxy-hexanoyl-ACP + Nicotinamide adenine dinucleotide phosphate  (cytoplasm)
   Genes: NCGM1179_RS18115 or NCGM1179_RS06695 or NCGM1179_RS28695 or NCGM1179_RS06775

29. 4-methyl-3-hydroxy-hexanoyl-ACP hydro-lyase, EC 4.2.1.59
   4-methyl-3-hydroxy-hexanoyl-ACP -> 4-methyl-trans-hex-2-enoyl-ACP + Water  (cytoplasm)

30. 4-methyl-trans-hex-2-enoyl-ACPNAD+ oxidoreductase (A-specific), EC 1.3.1.9
   4-methyl-trans-hex-2-enoyl-ACP + proton + Nicotinamide adenine dinucleotide - reduced -> 4-methyl-hexanoyl-ACP + Nicotinamide adenine dinucleotide  (cytoplasm)
   Genes: NCGM1179_RS11480

31. 4-methyl-hexanoyl-ACPmalonyl-[acyl-carrier-protein] C-acyltransferase (decarboxylating), EC 2.3.1.41
   4-methyl-hexanoyl-ACP + proton + Malonyl-[acyl-carrier protein] -> 6-methyl-3-oxo-octanoyl-ACP + acyl carrier protein + Carbon dioxide  (cytoplasm)
   Genes: (NCGM1179_RS26655 or NCGM1179_RS18105) and (NCGM1179_RS20045 or NCGM1179_RS19790)

32. 6-methyl-3-oxo-octanoyl-ACPNADP+ oxidoreductase, EC 1.1.1.100
   6-methyl-3-oxo-octanoyl-ACP + proton + Nicotinamide adenine dinucleotide phosphate - reduced <-> 6-methyl-3-hydroxy-octanoyl-ACP + Nicotinamide adenine dinucleotide phosphate  (cytoplasm)
   Genes: NCGM1179_RS06775 or NCGM1179_RS28695 or NCGM1179_RS18115 or NCGM1179_RS06695

33. 6-methyl-3-hydroxy-octanoyl-ACP hydro-lyase, EC 4.2.1.59
   6-methyl-3-hydroxy-octanoyl-ACP -> 6-methyl-trans-oct-2-enoyl-ACP + Water  (cytoplasm)

34. 6-methyl-trans-oct-2-enoyl-ACPNAD+ oxidoreductase (A-specific), EC 1.3.1.9
   6-methyl-trans-oct-2-enoyl-ACP + proton + Nicotinamide adenine dinucleotide - reduced -> 6-methyl-octanoyl-ACP + Nicotinamide adenine dinucleotide  (cytoplasm)
   Genes: NCGM1179_RS11480

35. 6-methyl-octanoyl-ACPmalonyl-[acyl-carrier-protein] C-acyltransferase (decarboxylating), EC 2.3.1.41
   6-methyl-octanoyl-ACP + proton + Malonyl-[acyl-carrier protein] -> 8-methyl-3-oxo-decanoyl-ACP + acyl carrier protein + Carbon dioxide  (cytoplasm)
   Genes: (NCGM1179_RS18105 or NCGM1179_RS26655) and (NCGM1179_RS20045 or NCGM1179_RS19790)

36. 8-methyl-3-oxo-decanoyl-ACPNADP+ oxidoreductase, EC 1.1.1.100
   8-methyl-3-oxo-decanoyl-ACP + proton + Nicotinamide adenine dinucleotide phosphate - reduced <-> 8-methyl-3-hydroxy-decanoyl-ACP + Nicotinamide adenine dinucleotide phosphate  (cytoplasm)
   Genes: NCGM1179_RS28695 or NCGM1179_RS18115 or NCGM1179_RS06695 or NCGM1179_RS06775

37. 8-methyl-3-hydroxy-decanoyl-ACP hydro-lyase, EC 4.2.1.59
   8-methyl-3-hydroxy-decanoyl-ACP -> 8-methyl-trans-dec-2-enoyl-ACP + Water  (cytoplasm)

38. 8-methyl-trans-dec-2-enoyl-ACPNAD+ oxidoreductase (A-specific), EC 1.3.1.9
   8-methyl-trans-dec-2-enoyl-ACP + proton + Nicotinamide adenine dinucleotide - reduced -> 8-methyl-decanoyl-ACP + Nicotinamide adenine dinucleotide  (cytoplasm)
   Genes: NCGM1179_RS11480

39. 8-methyl-decanoyl-ACPmalonyl-[acyl-carrier-protein] C-acyltransferase (decarboxylating), EC 2.3.1.41
   8-methyl-decanoyl-ACP + proton + Malonyl-[acyl-carrier protein] -> 10-methyl-3-oxo-dodecanoyl-ACP + acyl carrier protein + Carbon dioxide  (cytoplasm)
   Genes: (NCGM1179_RS20045 or NCGM1179_RS19790) and (NCGM1179_RS26655 or NCGM1179_RS18105)

40. 10-methyl-3-oxo-dodecanoyl-ACPNADP+ oxidoreductase, EC 1.1.1.100
   10-methyl-3-oxo-dodecanoyl-ACP + proton + Nicotinamide adenine dinucleotide phosphate - reduced <-> 10-methyl-3-hydroxy-dodecanoyl-ACP + Nicotinamide adenine dinucleotide phosphate  (cytoplasm)
   Genes: NCGM1179_RS06695 or NCGM1179_RS18115 or NCGM1179_RS28695 or NCGM1179_RS06775

41. 10-methyl-3-hydroxy-dodecanoyl-ACP hydro-lyase, EC 4.2.1.59
   10-methyl-3-hydroxy-dodecanoyl-ACP -> 10-methyl-trans-dodec-2-enoyl-ACP + Water  (cytoplasm)

42. 10-methyl-trans-dodec-2-enoyl-ACPNAD+ oxidoreductase (A-specific), EC 1.3.1.9
   10-methyl-trans-dodec-2-enoyl-ACP + proton + Nicotinamide adenine dinucleotide - reduced -> 10-methyl-dodecanoyl-ACP + Nicotinamide adenine dinucleotide  (cytoplasm)
   Genes: NCGM1179_RS11480

43. 10-methyl-dodecanoyl-ACPmalonyl-[acyl-carrier-protein] C-acyltransferase (decarboxylating), EC 2.3.1.41
   10-methyl-dodecanoyl-ACP + proton + Malonyl-[acyl-carrier protein] -> 12-methyl-3-oxo-tetra-decanoyl-ACP + acyl carrier protein + Carbon dioxide  (cytoplasm)
   Genes: (NCGM1179_RS26655 or NCGM1179_RS18105) and (NCGM1179_RS19790 or NCGM1179_RS20045)

44. 12-methyl-3-oxo-tetra-decanoyl-ACPNADP+ oxidoreductase, EC 1.1.1.100
   12-methyl-3-oxo-tetra-decanoyl-ACP + proton + Nicotinamide adenine dinucleotide phosphate - reduced <-> 12-methyl-3-hydroxy-tetra-decanoyl-ACP + Nicotinamide adenine dinucleotide phosphate  (cytoplasm)
   Genes: NCGM1179_RS06775 or NCGM1179_RS06695 or NCGM1179_RS18115 or NCGM1179_RS28695

45. 12-methyl-3-hydroxy-tetra-decanoyl-ACP hydro-lyase, EC 4.2.1.59
   12-methyl-3-hydroxy-tetra-decanoyl-ACP -> 12-methyl-trans-tetra-dec-2-enoyl-ACP + Water  (cytoplasm)

46. 12-methyl-trans-tetra-dec-2-enoyl-ACPNAD+ oxidoreductase (A-specific), EC 1.3.1.9
   12-methyl-trans-tetra-dec-2-enoyl-ACP + proton + Nicotinamide adenine dinucleotide - reduced -> 12-methyl-tetra-decanoyl-ACP + Nicotinamide adenine dinucleotide  (cytoplasm)
   Genes: NCGM1179_RS11480

47. 12-methyl-tetra-decanoyl-ACPmalonyl-[acyl-carrier-protein] C-acyltransferase (decarboxylating), EC 2.3.1.41
   12-methyl-tetra-decanoyl-ACP + proton + Malonyl-[acyl-carrier protein] -> 14-methyl-3-oxo-hexa-decanoyl-ACP + acyl carrier protein + Carbon dioxide  (cytoplasm)
   Genes: (NCGM1179_RS20045 or NCGM1179_RS19790) and (NCGM1179_RS18105 or NCGM1179_RS26655)

48. 14-methyl-3-oxo-hexa-decanoyl-ACPNADP+ oxidoreductase, EC 1.1.1.100
   14-methyl-3-oxo-hexa-decanoyl-ACP + proton + Nicotinamide adenine dinucleotide phosphate - reduced <-> 14-methyl-3-hydroxy-hexa-decanoyl-ACP + Nicotinamide adenine dinucleotide phosphate  (cytoplasm)
   Genes: NCGM1179_RS06775 or NCGM1179_RS18115 or NCGM1179_RS06695 or NCGM1179_RS28695

49. 14-methyl-3-hydroxy-hexa-decanoyl-ACP hydro-lyase, EC 4.2.1.59
   14-methyl-3-hydroxy-hexa-decanoyl-ACP -> 14-methyl-trans-hexa-dec-2-enoyl-ACP + Water  (cytoplasm)

50. 14-methyl-trans-hexa-dec-2-enoyl-ACPNAD+ oxidoreductase (A-specific), EC 1.3.1.9
   14-methyl-trans-hexa-dec-2-enoyl-ACP + proton + Nicotinamide adenine dinucleotide - reduced -> 14-methyl-hexa-decanoyl-ACP + Nicotinamide adenine dinucleotide  (cytoplasm)
   Genes: NCGM1179_RS11480

51. acyl-CoA dehydrogeanse (hexanoyl-CoA), irreversible
   Flavin adenine dinucleotide oxidized + Hexanoyl-CoA (n-C6:0CoA) -> Flavin adenine dinucleotide reduced + trans-Hex-2-enoyl-CoA  (cytoplasm)
   Genes: NCGM1179_RS13800

52. 10-methyl-trans-undec-2-enoyl-ACPNAD+ oxidoreductase (A-specific), EC 1.3.1.9
   10-methyl-trans-undec-2-enoyl-ACP + proton + Nicotinamide adenine dinucleotide - reduced -> 10-methyl-undecanoyl-ACP + Nicotinamide adenine dinucleotide  (cytoplasm)
   Genes: NCGM1179_RS11480

53. 10-methyl-undecanoyl-ACPmalonyl-[acyl-carrier-protein] C-acyltransferase (decarboxylating), EC 2.3.1.41
   10-methyl-undecanoyl-ACP + proton + Malonyl-[acyl-carrier protein] -> 12-methyl-3-oxo-tridecanoyl-ACP + acyl carrier protein + Carbon dioxide  (cytoplasm)
   Genes: (NCGM1179_RS19790 or NCGM1179_RS20045) and (NCGM1179_RS18105 or NCGM1179_RS26655)

54. 12-methyl-3-oxo-tridecanoyl-ACPNADP+ oxidoreductase, EC 1.1.1.100
   12-methyl-3-oxo-tridecanoyl-ACP + proton + Nicotinamide adenine dinucleotide phosphate - reduced <-> 12-methyl-3-hydroxy-tridecanoyl-ACP + Nicotinamide adenine dinucleotide phosphate  (cytoplasm)
   Genes: NCGM1179_RS06775 or NCGM1179_RS28695 or NCGM1179_RS18115 or NCGM1179_RS06695

55. 12-methyl-trans-tridec-2-enoyl-ACPNAD+ oxidoreductase (A-specific), EC 1.3.1.9
   12-methyl-trans-tridec-2-enoyl-ACP + proton + Nicotinamide adenine dinucleotide - reduced -> 12-methyl-tridecanoyl-ACP + Nicotinamide adenine dinucleotide  (cytoplasm)
   Genes: NCGM1179_RS11480

56. 12-methyl-tridecanoyl-ACPmalonyl-[acyl-carrier-protein] C-acyltransferase (decarboxylating), EC 2.3.1.41
   12-methyl-tridecanoyl-ACP + proton + Malonyl-[acyl-carrier protein] -> 14-methyl-3-oxo-pentadecanoyl-ACP + acyl carrier protein + Carbon dioxide  (cytoplasm)
   Genes: (NCGM1179_RS18105 or NCGM1179_RS26655) and (NCGM1179_RS20045 or NCGM1179_RS19790)

57. 14-methyl-3-oxo-pentadecanoyl-ACPNADP+ oxidoreductase, EC 1.1.1.100
   14-methyl-3-oxo-pentadecanoyl-ACP + proton + Nicotinamide adenine dinucleotide phosphate - reduced <-> 14-methyl-3-hydroxy-pentadecanoyl-ACP + Nicotinamide adenine dinucleotide phosphate  (cytoplasm)
   Genes: NCGM1179_RS06775 or NCGM1179_RS28695 or NCGM1179_RS06695 or NCGM1179_RS18115

58. 14-methyl-trans-pentadec-2-enoyl-ACPNAD+ oxidoreductase (A-specific), EC 1.3.1.9
   14-methyl-trans-pentadec-2-enoyl-ACP + proton + Nicotinamide adenine dinucleotide - reduced -> 14-methyl-pentadecanoyl-ACP + Nicotinamide adenine dinucleotide  (cytoplasm)
   Genes: NCGM1179_RS11480

59. enoyl-[acyl-carrier-protein] reductase (NADH) (n-C16:0), EC 1.3.1.9
   proton + Nicotinamide adenine dinucleotide - reduced + trans-Hexadec-2-enoyl-[acyl-carrier protein] -> Nicotinamide adenine dinucleotide + Palmitoyl-ACP (n-C16:0ACP)  (cytoplasm)
   Genes: NCGM1179_RS11480

60. 3-oxoacyl-[acyl-carrier-protein] synthase (n-C18:0), EC 2.3.1.41
   proton + Malonyl-[acyl-carrier protein] + Palmitoyl-ACP (n-C16:0ACP) -> 3-Oxooctadecanoyl-[acyl-carrier protein] + acyl carrier protein + Carbon dioxide  (cytoplasm)
   Genes: (NCGM1179_RS18105 or NCGM1179_RS26655) and (NCGM1179_RS19790 or NCGM1179_RS20045)

61. 3-oxoacyl-[acyl-carrier-protein] reductase (n-C18:0), EC 1.1.1.100
   3-Oxooctadecanoyl-[acyl-carrier protein] + proton + Nicotinamide adenine dinucleotide phosphate - reduced <-> (R)-3-Hydroxyoctadecanoyl-[acyl-carrier protein] + Nicotinamide adenine dinucleotide phosphate  (cytoplasm)
   Genes: NCGM1179_RS28695 or NCGM1179_RS18115 or NCGM1179_RS06695 or NCGM1179_RS06775

62. 3-hydroxyacyl-[acyl-carrier-protein] dehydratase (n-C18:0), EC 4.2.1.59
   (R)-3-Hydroxyoctadecanoyl-[acyl-carrier protein] -> Water + trans-octadec-2-enoyl-[acyl-carrier protein]  (cytoplasm)

63. enoyl-[acyl-carrier-protein] reductase (NADH) (n-C18:0), EC 1.3.1.9
   proton + Nicotinamide adenine dinucleotide - reduced + trans-octadec-2-enoyl-[acyl-carrier protein] -> Nicotinamide adenine dinucleotide + Octadecanoyl-ACP (n-C18:0ACP)  (cytoplasm)
   Genes: NCGM1179_RS11480

64. 4-methyl-trans-pent-2-enoyl-ACPNAD+ oxidoreductase (A-specific), EC 1.3.1.9
   4-methyl-trans-pent-2-enoyl-ACP + proton + Nicotinamide adenine dinucleotide - reduced -> 4-methyl-pentanoyl-ACP + Nicotinamide adenine dinucleotide  (cytoplasm)
   Genes: NCGM1179_RS11480

65. 4-methyl-pentanoyl-ACPmalonyl-[acyl-carrier-protein] C-acyltransferase (decarboxylating), EC 2.3.1.41
   4-methyl-pentanoyl-ACP + proton + Malonyl-[acyl-carrier protein] -> 6-methyl-3-oxo-heptanoyl-ACP + acyl carrier protein + Carbon dioxide  (cytoplasm)
   Genes: (NCGM1179_RS18105 or NCGM1179_RS26655) and (NCGM1179_RS20045 or NCGM1179_RS19790)

66. 6-methyl-3-oxo-heptanoyl-ACPNADP+ oxidoreductase, EC 1.1.1.100
   6-methyl-3-oxo-heptanoyl-ACP + proton + Nicotinamide adenine dinucleotide phosphate - reduced <-> 6-methyl-3-hydroxy-heptanoyl-ACP + Nicotinamide adenine dinucleotide phosphate  (cytoplasm)
   Genes: NCGM1179_RS28695 or NCGM1179_RS06695 or NCGM1179_RS18115 or NCGM1179_RS06775

67. 6-methyl-trans-hept-2-enoyl-ACPNAD+ oxidoreductase (A-specific), EC 1.3.1.9
   6-methyl-trans-hept-2-enoyl-ACP + proton + Nicotinamide adenine dinucleotide - reduced -> 6-methyl-heptanoyl-ACP + Nicotinamide adenine dinucleotide  (cytoplasm)
   Genes: NCGM1179_RS11480

68. 6-methyl-heptanoyl-ACPmalonyl-[acyl-carrier-protein] C-acyltransferase (decarboxylating), EC 2.3.1.41
   6-methyl-heptanoyl-ACP + proton + Malonyl-[acyl-carrier protein] -> 8-methyl-3-oxo-nonanoyl-ACP + acyl carrier protein + Carbon dioxide  (cytoplasm)
   Genes: (NCGM1179_RS20045 or NCGM1179_RS19790) and (NCGM1179_RS26655 or NCGM1179_RS18105)

69. 8-methyl-3-oxo-nonanoyl-ACPNADP+ oxidoreductase, EC 1.1.1.100
   8-methyl-3-oxo-nonanoyl-ACP + proton + Nicotinamide adenine dinucleotide phosphate - reduced <-> 8-methyl-3-hydroxy-nonanoyl-ACP + Nicotinamide adenine dinucleotide phosphate  (cytoplasm)
   Genes: NCGM1179_RS18115 or NCGM1179_RS06695 or NCGM1179_RS28695 or NCGM1179_RS06775

70. 8-methyl-trans-non-2-enoyl-ACPNAD+ oxidoreductase (A-specific), EC 1.3.1.9
   8-methyl-trans-non-2-enoyl-ACP + proton + Nicotinamide adenine dinucleotide - reduced -> 8-methyl-nonanoyl-ACP + Nicotinamide adenine dinucleotide  (cytoplasm)
   Genes: NCGM1179_RS11480

71. 8-methyl-nonanoyl-ACPmalonyl-[acyl-carrier-protein] C-acyltransferase (decarboxylating), EC 2.3.1.41
   8-methyl-nonanoyl-ACP + proton + Malonyl-[acyl-carrier protein] -> 10-methyl-3-oxo-undecanoyl-ACP + acyl carrier protein + Carbon dioxide  (cytoplasm)
   Genes: (NCGM1179_RS20045 or NCGM1179_RS19790) and (NCGM1179_RS26655 or NCGM1179_RS18105)

72. 10-methyl-3-oxo-undecanoyl-ACPNADP+ oxidoreductase, EC 1.1.1.100
   10-methyl-3-oxo-undecanoyl-ACP + proton + Nicotinamide adenine dinucleotide phosphate - reduced <-> 10-methyl-3-hydroxy-undecanoyl-ACP + Nicotinamide adenine dinucleotide phosphate  (cytoplasm)
   Genes: NCGM1179_RS28695 or NCGM1179_RS06695 or NCGM1179_RS18115 or NCGM1179_RS06775

73. 3-hydroxyacyl-CoA dehydratase (3-hydroxyisobutyryl-CoA), EC 4.2.1.17
   2-Methylprop-2-enoyl-CoA + Water -> (S)-3-Hydroxyisobutyryl-CoA  (cytoplasm)
   Genes: NCGM1179_RS05065 or NCGM1179_RS08505 or NCGM1179_RS17350 or WP_017002180.1 or WP_003085498.1 or WP_003087759.1 or WP_003086299.1 or WP_003160007.1 or WP_003116159.1 or WP_003086719.1 or WP_003087972.1 or WP_003114421.1 or NCGM1179_RS26580 or NCGM1179_RS16675 or WP_003120788.1 or NCGM1179_RS18360 or NCGM1179_RS27675 or WP_003161494.1 or WP_003091874.1 or WP_003143706.1 or NCGM1179_RS20530 or NCGM1179_RS31120 or WP_003160575.1

74. 2-Methylprop-2-enoyl-CoA (2-Methylbut-2-enoyl-CoA), EC 4.2.1.17
   2-methylcrotonoyl-CoA(4-) + Water <-> (2S,3S)-3-hydroxy-2-methylbutanoyl-CoA(4-)  (cytoplasm)
   Genes: WP_017002180.1 or NCGM1179_RS17350 or NCGM1179_RS08505 or WP_003086299.1 or WP_003087759.1 or WP_003085498.1 or WP_003116159.1 or WP_003160007.1 or WP_003086719.1 or WP_003087972.1 or WP_003114421.1 or NCGM1179_RS26580 or NCGM1179_RS16675 or WP_003161494.1 or NCGM1179_RS18360 or NCGM1179_RS27675 or WP_003120788.1 or NCGM1179_RS31120 or WP_003143706.1 or NCGM1179_RS20530 or WP_003091874.1 or WP_003160575.1 or NCGM1179_RS05065 or NCGM1179_RS11090

75. 3-hydroxyacyl-CoA dehydrogenase (2-Methylacetoacetyl-CoA), EC 1.1.1.35
   (2S,3S)-3-hydroxy-2-methylbutanoyl-CoA(4-) + Nicotinamide adenine dinucleotide <-> 2-methylacetoacetyl-CoA(4-) + proton + Nicotinamide adenine dinucleotide - reduced  (cytoplasm)
   Genes: ((NCGM1179_RS18360 or NCGM1179_RS26580 or NCGM1179_RS10530 or NCGM1179_RS15385 or WP_003159510.1 or NCGM1179_RS11090 or WP_003120637.1 or NCGM1179_RS25585 or WP_003100703.1 or WP_003160006.1 or WP_003161199.1) and (NCGM1179_RS05065 or NCGM1179_RS11090)) or NCGM1179_RS11090 or NCGM1179_RS15385 or WP_003159510.1 or NCGM1179_RS10530 or NCGM1179_RS26580 or NCGM1179_RS18360 or WP_003161199.1 or WP_003160006.1 or WP_003100703.1 or NCGM1179_RS25585 or WP_003120637.1

76. Fatty-Acid- Coenzyme A Ligase (Tetradecanoate), EC 6.2.1.3
   ATP + Coenzyme A + tetradecanoate (n-C14:0) -> AMP + Diphosphate + Tetradecanoyl-CoA (n-C14:0CoA)  (cytoplasm)
   Genes: NCGM1179_RS19860 or WP_003091643.1 or NCGM1179_RS14630 or NCGM1179_RS02430 or NCGM1179_RS19865 or NCGM1179_RS14745 or NCGM1179_RS17615 or NCGM1179_RS15400 or NCGM1179_RS10470 or WP_003091644.1 or WP_003103012.1

77. acyl-CoA dehydrogenase (tetradecanoyl-CoA), EC 1.3.3.6, 1.3.8.7, 1.3.8.8
   Flavin adenine dinucleotide oxidized + Tetradecanoyl-CoA (n-C14:0CoA) <-> Flavin adenine dinucleotide reduced + trans-Tetradec-2-enoyl-CoA  (cytoplasm)
   Genes: NCGM1179_RS13800

78. acyl-CoA dehydrogenase (tetradecanoyl-CoA), reversed, EC 1.3.8.7, 1.3.8.8
   proton + Nicotinamide adenine dinucleotide - reduced + trans-Tetradec-2-enoyl-CoA -> Nicotinamide adenine dinucleotide + Tetradecanoyl-CoA (n-C14:0CoA)  (cytoplasm)
   Genes: NCGM1179_RS15625 or NCGM1179_RS10040 or NCGM1179_RS17165 or NCGM1179_RS12510 or NCGM1179_RS14255

79. 3-hydroxyacyl-CoA dehydratase (3-hydroxytetradecanoyl-CoA), EC 4.2.1.17
   (S)-3-Hydroxytetradecanoyl-CoA <-> Water + trans-Tetradec-2-enoyl-CoA  (cytoplasm)
   Genes: NCGM1179_RS08505 or NCGM1179_RS17350 or WP_017002180.1 or WP_003085498.1 or WP_003087759.1 or WP_003086299.1 or WP_003160007.1 or WP_003116159.1 or WP_003086719.1 or WP_003114421.1 or WP_003087972.1 or NCGM1179_RS26580 or NCGM1179_RS16675 or WP_003120788.1 or NCGM1179_RS18360 or NCGM1179_RS27675 or WP_003161494.1 or WP_003091874.1 or WP_003143706.1 or NCGM1179_RS31120 or NCGM1179_RS20530 or WP_003160575.1